Aliivibrio_salmonicida_A_NWS_MAG_00012_testmultiplegenomes (TheMEMOLab/SalmonMicrobialGenomeAtlas_SMGA): Phenylalanine, tyrosine and tryptophan biosynthesis
Organism: Aliivibrio salmonicida
13 reactions and 11 genes.
The model file names no subsystems; reactions are grouped by the subsystem or pathway that their identifiers have in BiGG, VMH, KEGG or MetaCyc, so a group may be only a fragment of its pathway.

1. L arogenate hydro lyase decarboxylating L phenylalanine forming, EC 4.2.1.51, 4.2.1.91
   H+ + L-Arogenate => H2O + CO2 + L-Phenylalanine  (cytosol)
   Genes: Aliivibrio_salmonicida_A_NWS_MAG_00012__testmultiplegenomes.RAST.CDS.813

2. L arogenate NAD plus oxidoreductase, EC 1.3.1.43, 1.3.1.79
   NAD+ + L-Arogenate => CO2 + NADH + L-Tyrosine  (cytosol)
   Genes: Aliivibrio_salmonicida_A_NWS_MAG_00012__testmultiplegenomes.RAST.CDS.1667

3. Phosphoenolpyruvate D erythrose 4 phosphate C 1 carboxyvinyltransferase phosphate hydrolysing 2 carboxy 2 oxoethyl forming, EC 2.5.1.54, 4.1.2.15
   H2O + Phosphoenolpyruvate + D-Erythrose 4-phosphate => Phosphate + 2-Dehydro-3-deoxy-D-arabino-heptonate 7-phosphate  (cytosol)
   Genes: Aliivibrio_salmonicida_A_NWS_MAG_00012__testmultiplegenomes.RAST.CDS.1668 or Aliivibrio_salmonicida_A_NWS_MAG_00012__testmultiplegenomes.RAST.CDS.1791

4. 2 Dehydro 3 deoxy D arabino heptonate 7 phosphate phosphate lyase cyclyzing, EC 4.2.3.4
   2-Dehydro-3-deoxy-D-arabino-heptonate 7-phosphate => Phosphate + 3-Dehydroquinate  (cytosol)
   Genes: Aliivibrio_salmonicida_A_NWS_MAG_00012__testmultiplegenomes.RAST.CDS.68

5. 3 Dehydroquinate hydro lyase, EC 4.2.1.10
   3-Dehydroquinate => H2O + 3-Dehydroshikimate  (cytosol)
   Genes: Aliivibrio_salmonicida_A_NWS_MAG_00012__testmultiplegenomes.RAST.CDS.2429

6. Shikimate NADP plus 3 oxidoreductase, EC 1.1.1.25, 1.1.1.282
   NADP+ + Shikimate <=> H+ + NADPH + 3-Dehydroshikimate  (cytosol)
   Genes: Aliivibrio_salmonicida_A_NWS_MAG_00012__testmultiplegenomes.RAST.CDS.2580

7. ATP shikimate 3 phosphotransferase, EC 2.7.1.71
   ATP + Shikimate => H+ + ADP + Shikimate 5-phosphate  (cytosol)
   Genes: Aliivibrio_salmonicida_A_NWS_MAG_00012__testmultiplegenomes.RAST.CDS.67

8. Phosphoenolpyruvate 3 phosphoshikimate 5 O 1 carboxyvinyl transferase, EC 2.5.1.19
   Phosphoenolpyruvate + Shikimate 5-phosphate <=> Phosphate + 5-O-(1-Carboxyvinyl)-3-phosphoshikimate  (cytosol)
   Genes: Aliivibrio_salmonicida_A_NWS_MAG_00012__testmultiplegenomes.RAST.CDS.1667 or Aliivibrio_salmonicida_A_NWS_MAG_00012__testmultiplegenomes.RAST.CDS.2727

9. 5 O 1 Carboxyvinyl 3 phosphoshikimate phosphate lyase chorismate forming, EC 4.2.3.5
   5-O-(1-Carboxyvinyl)-3-phosphoshikimate => Phosphate + Chorismate  (cytosol)
   Genes: Aliivibrio_salmonicida_A_NWS_MAG_00012__testmultiplegenomes.RAST.CDS.28

10. Chorismate pyruvatemutase, EC 5.4.99.5
   Chorismate => Prephenate  (cytosol)
   Genes: (Aliivibrio_salmonicida_A_NWS_MAG_00012__testmultiplegenomes.RAST.CDS.1667 or Aliivibrio_salmonicida_A_NWS_MAG_00012__testmultiplegenomes.RAST.CDS.1660) or (Aliivibrio_salmonicida_A_NWS_MAG_00012__testmultiplegenomes.RAST.CDS.1660 or Aliivibrio_salmonicida_A_NWS_MAG_00012__testmultiplegenomes.RAST.CDS.813)

11. prephenate hydro lyase decarboxylating phenylpyruvate forming, EC 4.2.1.51, 4.2.1.91
   H+ + Prephenate => H2O + CO2 + Phenylpyruvate  (cytosol)
   Genes: (Aliivibrio_salmonicida_A_NWS_MAG_00012__testmultiplegenomes.RAST.CDS.1660 or Aliivibrio_salmonicida_A_NWS_MAG_00012__testmultiplegenomes.RAST.CDS.1667) or (Aliivibrio_salmonicida_A_NWS_MAG_00012__testmultiplegenomes.RAST.CDS.813 or Aliivibrio_salmonicida_A_NWS_MAG_00012__testmultiplegenomes.RAST.CDS.1660)

12. Prephenate NAD plus oxidoreductasedecarboxylating, EC 1.3.1.12
   NAD+ + Prephenate => CO2 + NADH + 3-(4-Hydroxyphenyl)pyruvate  (cytosol)
   Genes: Aliivibrio_salmonicida_A_NWS_MAG_00012__testmultiplegenomes.RAST.CDS.1667 or Aliivibrio_salmonicida_A_NWS_MAG_00012__testmultiplegenomes.RAST.CDS.2727

13. Prephenate NADP plus oxidoreductasedecarboxylating, EC 1.3.1.13
   NADP+ + Prephenate => CO2 + NADPH + 3-(4-Hydroxyphenyl)pyruvate  (cytosol)
   Genes: Aliivibrio_salmonicida_A_NWS_MAG_00012__testmultiplegenomes.RAST.CDS.1667